SRR9220362.asm1 (Gibbons-Lab/2021_microbiome_course_data): Exchange and demand reactions
Organism: an organism or community that the file does not name
246 reactions.

Boundary reactions, cytosol, leaves the system: 2-Octaprenyl-6-hydroxyphenol; P-Cresol; Lipoate (protein bound).
Boundary reactions, extracellular space, both ways: (R)-Propane-1,2-diol; (S)-Propane-1,2-diol; 1,4-alpha-D-glucan; 2,5-diketo-D-gluconate; 2-Dehydro-3-deoxy-D-gluconate; N 2 methyl 3 5 dinitrophenyl 4 methyl 3 5 dinitroaniline; 2 methylpropanoic acid; 2-Phosphoglycolate; 3,4-Dihydroxybenzoate; N N bis 3 5 dinitrotolyl amine; 3 AMP; 3 CMP; Guanosine 3 phosphate; 3 methylbutanoic acid; 3-Oxoadipate; 3 UMP; 4-Aminobutanoate; 4-Amino-5-hydroxymethyl-2-methylpyrimidine; 4-Hydroxy-benzyl alcohol; 4-Hydroxybenzoate; Trans 4 Hydroxy L proline; 4 Oxopentanoate; 5-Dehydro-D-gluconate; 5'-deoxyribose; L-alanine-L-glutamate; Alpha L Arabinan; L-Cysteate; 3 Hydroxy 4Z decenic acid; 3 hydroxydecanoic acid; 3 hydroxyoctanoic acid; 3 Hydroxytetradecanoic acid; D-Arabitol; L Arabinitol; Acetoacetate; Acetaldehyde; N-Acetyl-D-glucosamine; N-Acetyl-D-mannosamine; N-Acetylneuraminate; R Acetoin; Acetamide; Adenine; Adenosine; 2-Oxoglutarate; Beta-Alanine; Ala L asp L; Ala L glu L; D-Alanine; L-Alanine; D-Alanyl-D-alanine; N-Acetyl-D-glucosamine(anhydrous)N-Acetylmuramic acid; L-Arabinose; Alpha-L-Arabinan (3 subunits); Arbutin; L-Arginine; L-Ascorbate; L-Asparagine; L-Aspartate; Biotin; Benzoate; Benzyl alcohol; Calcium; Cellobiose; Cys Gly; Choline; N,N'-diacetylchitobiose; Citrate; Chloride; CO2; Carbon monoxide; Coenzyme A; Co2+; Creatine cytosol; L-Carnitine; Creatinine; Copper; L-Cysteine; Decanoate (n-C10:0); Dextrin; 4,5-dihydroxy-2,3-pentanedione; Deoxyribose; 1-deoxy-D-xylulose; Enterochelin; Ethanolamine; Fe2+; Iron (Fe3+); Fe(III)dicitrate; Ferrypyoverdine P putida KT2440 specific; Fe-enterobactin; Folate; D-Fructose; L-fuculose; D-Glucose 1-phosphate; Sn-Glycero-3-phosphocholine; Sn-Glycero-3-phosphoethanolamine; Glycerophosphoglycerol; Sn-Glycero-3-phospho-1-inositol; Glycerophosphoserine; Beta D-Galactose; D-Galactose; Galactitol; D-Glucosamine; Glycolaldehyde; D-Glucose; Alpha D-glucose; D Gluconate; D-Gluconate; D-Glucarate; L-Glutamine; L-Glutamate; Beta-1,3/1,4-glucan (Barley, n=4, Glc beta1->3,4 Glc); Beta-1,3/1,4-glucan (Barley, n=6, Glc beta1->3,4 Glc); Glutarate; Gly asn L; Gly asp L; Glycine; Gly glu L; Gly pro L C7H12N2O3; D-Glyceraldehyde; Glycine betaine; Glycerol 2-phosphate; Glycerol 3-phosphate; Glycerol; Glycolate; Reduced glutathione; Guanine; H2O; Hydrogen sulfide; H+; Bicarbonate; L-Histidine; Hydroquinone; Hexanoate (n-C6:0); Hypoxanthine; Isobutanol; L-Idonate; L-Isoleucine; Myo-Inositol; Iron bound extracellular staphyloferrin A; Iron bound extracellular staphyloferrin B; Potassium; Lactose; L-Leucine; Lipoate; Laminaribiose; L-Lysine; D-Malate; Maltose; Maltoheptaose; Maltohexaose; Maltotriose.
Boundary reactions, extracellular space, both ways: Maltotetraose; D-Mannose; Mannobiose (beta-1,4); Mannotriose (beta-1,4); Melibiose; Methanol; Met L ala L C8H16N2O3S; D-Methionine; L-Methionine; L methionine R oxide; L Methionine S oxide; L-methionine-R-sulfoxide; L-Methionine Sulfoxide; Magnesium; S-Methyl-L-methionine; Manganese; D-Mannitol 1-phosphate; D-Mannitol; Molybdate; Methanesulfonate; Nicotinamide; Ammonium; NMN; Nitrite; Nitrate; O2; Octadecenoate (n-C18:1); Octanoate (n-C8:0); Ornithine; Phenylacetaldehyde; Phenylethyl alcohol; Phenethylamine; L-Phenylalanine; Protoheme; Phosphate; (R)-Pantothenate; Propionate (n-C3:0); Propanoyl phosphate; Diphosphate; L-Proline; Proline-histidine-glutamine tripeptide; O-Phospho-L-serine; Putrescine; Pyoverdine P putida specific; Pyruvate; Alpha-D-Ribose 5-phosphate; Raffinose; Ribitol; D-Ribose; Riboflavin C17H20N4O6; L-Rhamnose; Sulfur; Salmochelin-S4; Salmochelin-S4-Fe-III; D-Sorbitol; Selenate; D-Serine; L-Serine; Serine-glutamine-glycine tripeptide; Shikimate; Selenite; Sulfate; Spermidine; Starch; Staphyloferrin A; Staphyloferrin B; Succinate; Sucrose; L-tartrate; Taurine; Thiamin; L-Threonine; L-Threonine O-3-phosphate; 2 4 6 Trinitrotoluene; Trehalose; L-Tryptophan; Thiosulfate; Trithionate; L-Tyrosine; Undecaprenyl diphosphate; Undecaprenyl phosphate; UMP; Uracil; Urate; Urea; Uridine; L-Valine; Xanthine; Xylotriose; D-Xylose; Xylan (4 backbone units, 1 glcur side chain); Xylobiose; Zinc.